Pathway: Ribosome biogenesis in eukaryotes - Sulfolobus acidocaldarius DSM 639
KEGG pathway sai03008
Organism: Sulfolobus acidocaldarius DSM 639 (Prokaryotes > Archaea > Thermoproteota > Sulfolobus)
Derived from the reference map by orthology, which does not show that the pathway is active here.
Class: Genetic Information Processing > Translation

[Genes]
* Saci_0607: conserved brix domain protein [K14561]
* Saci_1347: NOP56/58-like protein [K14564]
* Saci_0034: conserved protein [K14568; EC 2.1.1.260]
* Saci_0589: conserved protein [K03538; EC 3.1.26.5]
* Saci_0614: conserved protein [K03537; EC 3.1.26.5]
* Saci_0615: conserved RNase_P_p30-like protein [K03539; EC 3.1.26.5]
* Saci_1605: conserved GTP-binding protein [K06943]
* Saci_0959: conserved Archaeal protein [K07562]
* eif6 (Saci_1465): translation initiation factor 6 [K03264]
* Saci_0612: conserved Archaeal protein [K14574]
* Saci_0443: conserved protein [K18532; EC 2.7.4.3]
* Saci_0965: conserved Archaeal protein [K07178; EC 2.7.11.1]
* Saci_0796: conserved Archaeal protein [K07179; EC 2.7.11.1]
